One subsystem of Streptococcus_thermophilus (ChildrenGutMicrobialGEMs), a genome-scale metabolic model of Streptococcus thermophilus: 6 reactions.

- H+ + meso-2,6-Diaminopimelate <-> CO2 + L-Lysine in the cytosol. meso-2,6-Diaminoheptanedioate carboxy-lyase (EC 4.1.1.20), no gene assigned.
- 2-Oxoglutarate + N-acetyl-LL-2,6-diaminopimelate <-> L-Glutamate + L-2-Acetamido-6-oxopimelate in the cytosol. Acetyl-L,L-diaminopimelate aminotransferase (EC 2.6.1.-), no gene assigned.
- Acetyl-CoA + H2O + tetrahydrodipicolinate <-> CoA + L-2-Acetamido-6-oxopimelate in the cytosol. Acetyl-CoA:L-2,3,4,5-tetrahydrodipicolinate N2-acetyltransferase (EC 2.3.1.89), no gene assigned.
- L-2-Amino-6-oxopimelate -> H+ + H2O + tetrahydrodipicolinate in the cytosol. rxn03012 (EC 3.5.99.-), encoded by unknown gene.
- ATP + UDP-N-acetylmuramoyl-L-alanyl-D-glutamate + meso-2,6-Diaminopimelate -> H+ + ADP + Phosphate + UDP-N-acetylmuramoyl-L-alanyl-D-gamma-glutamyl-meso-2-6-diaminopimelate in the cytosol. UDP-N-acetylmuramoyl-L-alanyl-D-glutamate:meso-2,6- (EC 6.3.2.13), encoded by unknown gene.
- ATP + UDP-N-acetylmuramoyl-L-alanyl-D-gamma-glutamyl-meso-2-6-diaminopimelate + Ala-Ala -> H+ + ADP + Phosphate + UDP-N-acetylmuramoyl-L-alanyl-D-glutamyl-6-carboxy-L-lysyl-D-alanyl- D-alanine in the cytosol. UDP-N-acetylmuramoyl-L-alanyl-D-glutamyl-meso-2,6- (EC 6.3.2.10), no gene assigned.

Subsystem: Lysine biosynthesis